One subsystem of EMBL GEMs Bacillus megaterium NBRC 15308 ATCC 14581, a genome-scale metabolic model of Bacillus megaterium NBRC 15308 ATCC 14581: 5 reactions and 5 genes.
The model file names no subsystems; reactions are grouped by the subsystem or pathway that their identifiers have in BiGG, VMH, KEGG or MetaCyc, so a group may be only a fragment of its pathway.

- ATP + CoA + Hexadecanoate (n-C16:0) => AMP + Palmitoyl-CoA (n-C16:0CoA) + Diphosphate in the cytosol. Fatty acid  CoA ligase  hexadecanoate (EC 6.2.1.3), encoded by EQG57_RS25700 [WP_016765791_1] or EQG57_RS13145 [WP_034651724_1] or EQG57_RS03130 [WP_034654457_1] or EQG57_RS14820 [WP_051975584_1] or WP_080743081.1.
- ATP + CoA + Hexadecenoate (n-C16:1) => AMP + Hexadecenoyl-CoA (n-C16:1CoA) + Diphosphate in the cytosol. Fatty acid  CoA ligase  hexadecenoate, encoded by EQG57_RS25700 [WP_016765791_1] or EQG57_RS13145 [WP_034651724_1] or EQG57_RS03130 [WP_034654457_1] or EQG57_RS14820 [WP_051975584_1] or WP_080743081.1.
- ATP + CoA + Octadecanoate (n-C18:0) => AMP + Diphosphate + Stearoyl-CoA (n-C18:0CoA) in the cytosol. Fatty acid  CoA ligase  octadecanoate (EC 6.2.1.3), encoded by EQG57_RS14820 [WP_051975584_1].
- ATP + CoA + Octadecenoate (n-C18:1) => AMP + Octadecenoyl-CoA (n-C18:1CoA) + Diphosphate in the cytosol. Fatty acid  CoA ligase  octadecenoate, encoded by EQG57_RS25700 [WP_016765791_1] or EQG57_RS13145 [WP_034651724_1] or EQG57_RS03130 [WP_034654457_1] or EQG57_RS14820 [WP_051975584_1] or WP_080743081.1.
- ATP + CoA + Octanoate (n-C8:0) => AMP + Octanoyl-CoA (n-C8:0CoA) + Diphosphate in the cytosol. Fatty-acid--CoA ligase (octanoate) (EC 6.2.1.3), encoded by EQG57_RS14820 [WP_051975584_1].

Genes: EQG57_RS25700, EQG57_RS13145, EQG57_RS03130, EQG57_RS14820, WP_080743081.1

Subsystem: Fatty acid activation